One subsystem of KBase model GCF_000309885.1, a genome-scale metabolic model of Thermus oshimai JL-2: 18 reactions and 22 genes.
The model file names no subsystems; reactions are grouped by the subsystem or pathway that their identifiers have in BiGG, VMH, KEGG or MetaCyc, so a group may be only a fragment of its pathway.

- ATP + Oxaloacetate => ADP + CO2 + Phosphoenolpyruvate in the cytosol. ATP:oxaloacetate carboxy-lyase (transphosphorylating;phosphoenolpyruvate-forming) (EC 4.1.1.49), encoded by pckA [THEOS_RS00170]. KEGG R00341.
- ATP + Pyruvate <=> ADP + Phosphoenolpyruvate + H+ in the cytosol. ATP:pyruvate 2-O-phosphotransferase (EC 2.7.1.40), encoded by pyk [THEOS_RS00025]. KEGG R00200.
- 2-Phospho-D-glycerate <=> H2O + Phosphoenolpyruvate in the cytosol. 2-phospho-D-glycerate hydro-lyase (phosphoenolpyruvate-forming) (EC 4.2.1.11), encoded by eno [THEOS_RS00020]. KEGG R00658.
- NAD + Phosphate + Glyceraldehyde3-phosphate <=> NADH + H+ + 1,3-Bisphospho-D-glycerate in the cytosol. D-Glyceraldehyde-3-phosphate:NAD+ oxidoreductase(phosphorylating) (EC 1.2.1.12, 1.2.1.59), encoded by gap [THEOS_RS04575]. KEGG R01061.
- ATP + 3-Phosphoglycerate <=> ADP + 1,3-Bisphospho-D-glycerate in the cytosol. ATP:3-phospho-D-glycerate 1-phosphotransferase (EC 2.7.2.3), encoded by THEOS_RS04580 and THEOS_RS08980. KEGG R01512.
- H2O + 1,3-Bisphospho-D-glycerate => Phosphate + H+ + 3-Phosphoglycerate in the cytosol. 3-Phospho-D-glyceroyl phosphate phosphohydrolase (EC 3.6.1.7), encoded by THEOS_RS03935. KEGG R01515.
- 2-Phospho-D-glycerate <=> 3-Phosphoglycerate in the cytosol. 2-Phospho-D-glycerate 2,3-phosphomutase (EC 5.4.2.1, 5.4.2.11, 5.4.2.12), encoded by THEOS_RS08700. KEGG R01518.
- Glyceraldehyde3-phosphate <=> Glycerone-phosphate in the cytosol. D-glyceraldehyde-3-phosphate aldose-ketose-isomerase (EC 5.3.1.1), encoded by tpiA [THEOS_RS04750]. KEGG R01015.
- ADPglucose + glycogen(n-1) <=> ADP + Glycogen in the cytosol. glycogen synthase (ADPGlc) (EC 2.4.1.21), encoded by THEOS_RS09310.
- NAD + Ethanol <=> NADH + H+ + Acetaldehyde in the cytosol. Ethanol:NAD+ oxidoreductase (EC 1.1.1.1, 1.1.1.71), encoded by THEOS_RS09095. KEGG R00754.
- H2O + NAD + Acetaldehyde => NADH + Acetate + 2 H+ in the cytosol. Acetaldehyde:NAD+ oxidoreductase (EC 1.2.1.3, 1.2.1.5), encoded by THEOS_RS07650. KEGG R00710.
- ATP + CoA + Acetate <=> PPi + AMP + Acetyl-CoA + H+ in the cytosol. Acetate:CoA ligase (AMP-forming) (EC 6.2.1.1), encoded by acs [THEOS_RS06330] and THEOS_RS06335 and THEOS_RS06340. KEGG R00235.
- Acetyl-CoA + Dihydrolipoamide <=> CoA + S-Acetyldihydrolipoamide in the cytosol. acetyl-CoA:enzyme N6-(dihydrolipoyl)lysine S-acetyltransferase (EC 2.3.1.12), encoded by THEOS_RS00850 and THEOS_RS10705. KEGG R02569.
- Lipoamide + 2-Hydroxyethyl-ThPP <=> TPP + S-Acetyldihydrolipoamide in the cytosol. 2-(alpha-Hydroxyethyl)thiamine diphosphate:lipoamide (EC 1.2.4.1), encoded by aceE [THEOS_RS10700]. KEGG R03270.
- Pyruvate + TPP + H+ => CO2 + 2-Hydroxyethyl-ThPP in the cytosol. pyruvate:thiamin diphosphate acetaldehydetransferase (decarboxylating) (EC 1.2.4.1, 2.2.1.6, 4.1.1.1), encoded by (ilvB [THEOS_RS06145] and ilvN [THEOS_RS06140]) or aceE [THEOS_RS10700]. KEGG R00014.
- Glucose-1-phosphate <=> D-glucose-6-phosphate in the cytosol. alpha-D-Glucose 1-phosphate 1,6-phosphomutase (EC 5.4.2.2, 5.4.2.5), encoded by THEOS_RS10725. KEGG R08639.
- D-glucose-6-phosphate <=> beta-D-Glucose 6-phosphate in the cytosol. alpha-D-Glucose 6-phosphate ketol-isomerase (EC 5.1.3.15, 5.3.1.9), encoded by THEOS_RS00165. KEGG R02739.
- beta-D-Glucose 6-phosphate <=> D-fructose-6-phosphate in the cytosol. beta-D-Glucose 6-phosphate ketol-isomerase (EC 5.3.1.9), encoded by THEOS_RS00165. KEGG R03321.

Genes: pckA, aceE, pyk, gap, THEOS_RS07650, THEOS_RS00165, tpiA, THEOS_RS09310, THEOS_RS00850, THEOS_RS10705, THEOS_RS04580, THEOS_RS08980, THEOS_RS08700, THEOS_RS03935, THEOS_RS09095, ilvB, ilvN, eno, acs, THEOS_RS06335, THEOS_RS06340, THEOS_RS10725

Subsystem: Glycolysis / Gluconeogenesis